SRR9219910.asm1 (Gibbons-Lab/2021_microbiome_course_data): Cell Envelope Biosynthesis
Organism: an organism or community that the file does not name
53 reactions and 40 genes.
The model file names no subsystems; reactions are grouped by the subsystem or pathway that their identifiers have in BiGG, VMH, KEGG or MetaCyc, so a group may be only a fragment of its pathway.

- (R)-3-Hydroxyoctanoyl-[acyl-carrier protein] -> H2O + Trans-Oct-2-enoyl-[acyl-carrier protein] in the cytosol. 3-hydroxyacyl-[acyl-carrier-protein] dehydratase (n-C8:0) (EC 2.3.1.-, 2.3.1.85, 2.3.1.86, 4.2.1.58, 4.2.1.59, 4.2.1.61), encoded by k141_193_22 or k141_24_46.
- H+ + NADH + Trans-Oct-2-enoyl-[acyl-carrier protein] -> NAD+ + Octanoyl-ACP (n-C8:0ACP) in the cytosol. Enoyl-[acyl-carrier-protein] reductase (NADH) (n-C8:0) (EC 2.3.1.-), encoded by k141_206_62.
- H2O + Octanoyl-ACP (n-C8:0ACP) -> Acyl carrier protein + H+ + Octanoate (n-C8:0) in the cytosol. Fatty-acyl-ACP hydrolase (EC 3.1.2.21), encoded by k141_41_30.
- Acyl carrier protein + ATP + Tetradecenoate (n-C14:1) -> AMP + Diphosphate + Cis-tetradec-7-enoyl-[acyl-carrier protein] (n-C14:1) in the cytosol. Acyl-[acyl-carrier-protein] synthetase  (n-C14:1) (EC 6.2.1.20), encoded by k141_229_57 or (k141_188_115 and k141_229_57).
- H2O + Cis-tetradec-7-enoyl-[acyl-carrier protein] (n-C14:1) -> Acyl carrier protein + H+ + Tetradecenoate (n-C14:1) in the cytosol. Fatty-acyl-ACP hydrolase (EC 3.1.2.14), encoded by k141_17_24 or k141_41_30.
- Acyl carrier protein + ATP + Hexadecenoate (n-C16:1) -> AMP + Cis-hexadec-9-enoyl-[acyl-carrier protein] (n-C16:1) + Diphosphate in the cytosol. Acyl-[acyl-carrier-protein] synthetase  (n-C16:1), encoded by k141_229_57 or (k141_188_115 and k141_229_57).
- H2O + Cis-hexadec-9-enoyl-[acyl-carrier protein] (n-C16:1) -> Acyl carrier protein + H+ + Hexadecenoate (n-C16:1) in the cytosol. Fatty-acyl-ACP hydrolase (EC 3.1.2.14), encoded by k141_17_24 or k141_41_30.
- Acyl carrier protein + ATP + Dodecanoate (n-C12:0) -> AMP + Dodecanoyl-ACP (n-C12:0ACP) + Diphosphate in the cytosol. Acyl-[acyl-carrier-protein] synthetase  (n-C12:0) (EC 6.2.1.), encoded by k141_229_57 or (k141_188_115 and k141_229_57).
- Dodecanoyl-ACP (n-C12:0ACP) + H2O -> Acyl carrier protein + Dodecanoate (n-C12:0) + H+ in the cytosol. Fatty-acyl-ACP hydrolase (EC 3.1.2.21), encoded by k141_17_24 or k141_41_30.
- Acyl carrier protein + ATP + Octanoate (n-C8:0) -> AMP + Octanoyl-ACP (n-C8:0ACP) + Diphosphate in the cytosol. Acyl-[acyl-carrier-protein] synthetase  (n-C8:0) (EC 6.2.1.), encoded by k141_229_57 or (k141_188_115 and k141_229_57).
- H+ + NADPH + Trans-Oct-2-enoyl-[acyl-carrier protein] -> NADP+ + Octanoyl-ACP (n-C8:0ACP) in the cytosol. Enoyl-[acyl-carrier-protein] reductase (NADPH) (n-C8:0) (EC 2.3.1.86), encoded by k141_206_62.
- 2 D-Alanine + ATP <-> ADP + D-Alanyl-D-alanine + H+ + Phosphate in the cytosol. D-alanine-D-alanine ligase (reversible) (EC 6.3.2.4), encoded by k141_32_46 or k141_41_9.
- D-Alanyl-D-alanine + ATP + UDP-N-acetylmuramoyl-L-alanyl-D-gamma-glutamyl-meso-2,6-diaminopimelate -> ADP + H+ + Phosphate + UDP-N-acetylmuramoyl-L-alanyl-D-glutamyl-meso-2,6-diaminopimeloyl-D-alanyl-D-alanine in the cytosol. UDP-N-acetylmuramoyl-L-alanyl-D-glutamyl-meso-2,6-diaminopimeloyl-D-alanyl-D-alanine synthetase (EC 6.3.2.10), encoded by k141_32_52.
- Undecaprenyl phosphate + UDP-N-acetylmuramoyl-L-alanyl-D-glutamyl-meso-2,6-diaminopimeloyl-D-alanyl-D-alanine -> Undecaprenyl-diphospho-N-acetylmuramoyl-L-alanyl-D-glutamyl-meso-2,6-diaminopimeloyl-D-alanyl-D-alanine + UMP in the cytosol. Phospho-N-acetylmuramoyl-pentapeptide-transferase (meso-2,6-diaminopimelate) (EC 2.7.8.13), encoded by k141_32_51.
- UDP-N-acetyl-D-glucosamine + Undecaprenyl-diphospho-N-acetylmuramoyl-L-alanyl-D-glutamyl-meso-2,6-diaminopimeloyl-D-alanyl-D-alanine -> H+ + Undecaprenyl-diphospho-N-acetylmuramoyl-(N-acetylglucosamine)-L-ala-D-glu-meso-2,6-diaminopimeloyl-D-ala-D-ala + UDP in the cytosol. UDP-N-acetylglucosamine-N-acetylmuramyl-(pentapeptide)pyrophosphoryl-undecaprenol N-acetylglucosamine transferase (EC 2.4.1.227), encoded by k141_32_48.
- Ethanolamine -> Acetaldehyde + Ammonium in the cytosol. Ethanolamine ammonia-lyase (EC 4.3.1.7), encoded by k141_30_24 or (k141_30_23 and k141_30_24).
- ATP [cytosol] + CoA [cytosol] + Decanoate (n-C10:0) [periplasm] + H+ [periplasm] -> AMP [cytosol] + Decanoyl-CoA (n-C10:0CoA) [cytosol] + H+ [cytosol] + Diphosphate [cytosol]. Fatty-acid-CoA ligase (decanoate transport via vectoral Co-A coupling), encoded by k141_107_30 or k141_110_12 or k141_97_158.
- Decanoyl-CoA (n-C10:0CoA) + H2O -> CoA + Decanoate (n-C10:0) + H+ in the cytosol. Fatty-acid-CoA thioesterase (decanoate) (EC 3.1.2.2), encoded by k141_41_78.
- ATP [cytosol] + CoA [cytosol] + Dodecanoate (n-C12:0) [periplasm] + H+ [periplasm] -> AMP [cytosol] + Dodecanoyl-CoA (n-C12:0CoA) [cytosol] + H+ [cytosol] + Diphosphate [cytosol]. Fatty-acid-CoA ligase (dodecanoate transport via vectoral Co-A coupling), encoded by k141_107_30 or k141_110_12 or k141_97_158.
- Dodecanoyl-CoA (n-C12:0CoA) + H2O -> CoA + Dodecanoate (n-C12:0) + H+ in the cytosol. Fatty-acid-CoA thioesterase (dodecanoate) (EC 3.1.2.2), encoded by k141_41_78.
- ATP [cytosol] + CoA [cytosol] + H+ [periplasm] + Tetradecanoate (n-C14:0) [periplasm] -> AMP [cytosol] + H+ [cytosol] + Diphosphate [cytosol] + Tetradecanoyl-CoA (n-C14:0CoA) [cytosol]. Fatty-acid-CoA ligase (tetradecanoate transport via vectoral Co-A coupling), encoded by k141_107_30 or k141_110_12 or k141_97_158.
- H2O + Tetradecanoyl-CoA (n-C14:0CoA) -> CoA + H+ + Tetradecanoate (n-C14:0) in the cytosol. Fatty-acid-CoA thioesterase (tetradecanoate) (EC 3.1.2.2), encoded by k141_41_78.
- ATP [cytosol] + CoA [cytosol] + H+ [periplasm] + Tetradecenoate (n-C14:1) [periplasm] -> AMP [cytosol] + H+ [cytosol] + Diphosphate [cytosol] + Tetradecenoyl-CoA (n-C14:1CoA) [cytosol]. Fatty-acid-CoA ligase (tetradecenoate transport via vectoral Co-A coupling), encoded by k141_107_30 or k141_110_12 or k141_97_158.
- H2O + Tetradecenoyl-CoA (n-C14:1CoA) -> CoA + H+ + Tetradecenoate (n-C14:1) in the cytosol. Fatty-acid-CoA thioesterase (tetradecenoate), encoded by k141_41_78.
- ATP [cytosol] + CoA [cytosol] + H+ [periplasm] + Hexadecanoate (n-C16:0) [periplasm] -> AMP [cytosol] + H+ [cytosol] + Palmitoyl-CoA (n-C16:0CoA) [cytosol] + Diphosphate [cytosol]. Fatty-acid-CoA ligase (hexadecanoate transport via vectoral Co-A coupling), encoded by k141_107_30 or k141_110_12 or k141_97_158.
- H2O + Palmitoyl-CoA (n-C16:0CoA) -> CoA + H+ + Hexadecanoate (n-C16:0) in the cytosol. Fatty-acid-CoA thioesterase (hexadecanoate) (EC 3.1.2.2, 3.1.2.22), encoded by k141_41_78.
- ATP [cytosol] + CoA [cytosol] + H+ [periplasm] + Hexadecenoate (n-C16:1) [periplasm] -> AMP [cytosol] + H+ [cytosol] + Hexadecenoyl-CoA (n-C16:1CoA) [cytosol] + Diphosphate [cytosol]. Fatty-acid-CoA ligase (hexadecenoate transport via vectoral Co-A coupling), encoded by k141_107_30 or k141_110_12 or k141_97_158.
- H2O + Hexadecenoyl-CoA (n-C16:1CoA) -> CoA + H+ + Hexadecenoate (n-C16:1) in the cytosol. Fatty-acid-CoA thioesterase (hexadecenoate), encoded by k141_41_78.
- ATP [cytosol] + CoA [cytosol] + H+ [periplasm] + Octadecanoate (n-C18:0) [periplasm] -> AMP [cytosol] + H+ [cytosol] + Diphosphate [cytosol] + Stearoyl-CoA (n-C18:0CoA) [cytosol]. Fatty-acid-CoA ligase (octadecanoate transport via vectoral Co-A coupling), encoded by k141_107_30 or k141_110_12 or k141_97_158.
- H2O + Stearoyl-CoA (n-C18:0CoA) -> CoA + H+ + Octadecanoate (n-C18:0) in the cytosol. Fatty-acid-CoA thioesterase (octadecanoate) (EC 3.1.2.2), encoded by k141_41_78.
- ATP [cytosol] + CoA [cytosol] + H+ [periplasm] + Octadecenoate (n-C18:1) [periplasm] -> AMP [cytosol] + H+ [cytosol] + Octadecenoyl-CoA (n-C18:1CoA) [cytosol] + Diphosphate [cytosol]. Fatty-acid-CoA ligase (octadecenoate transport via vectoral Co-A coupling), encoded by k141_107_30 or k141_110_12 or k141_97_158.
- H2O + Octadecenoyl-CoA (n-C18:1CoA) -> CoA + H+ + Octadecenoate (n-C18:1) in the cytosol. Fatty-acid-CoA thioesterase (octadecenoate), encoded by k141_41_78.
- ATP [cytosol] + CoA [cytosol] + H+ [periplasm] + Hexanoate (n-C6:0) [periplasm] -> AMP [cytosol] + H+ [cytosol] + Hexanoyl-CoA (n-C6:0CoA) [cytosol] + Diphosphate [cytosol]. Fatty-acid-CoA ligase (hexanoate transport via vectoral Co-A coupling), encoded by k141_107_30 or k141_110_12 or k141_97_158.
- H2O + Hexanoyl-CoA (n-C6:0CoA) -> CoA + H+ + Hexanoate (n-C6:0) in the cytosol. Fatty-acid-CoA thioesterase (hexanoate), encoded by k141_41_78.
- ATP [cytosol] + CoA [cytosol] + H+ [periplasm] + Octanoate (n-C8:0) [periplasm] -> AMP [cytosol] + H+ [cytosol] + Octanoyl-CoA (n-C8:0CoA) [cytosol] + Diphosphate [cytosol]. Fatty-acid-CoA ligase (octanoate transport via vectoral Co-A coupling), encoded by k141_107_30 or k141_110_12 or k141_97_158.
- H2O + Octanoyl-CoA (n-C8:0CoA) -> CoA + H+ + Octanoate (n-C8:0) in the cytosol. Fatty-acid-CoA thioesterase (octanoate), encoded by k141_41_78.
- Acetyl-CoA + D-Glucosamine 1-phosphate -> N-Acetyl-D-glucosamine 1-phosphate + CoA + H+ in the cytosol. Glucosamine-1-phosphate N-acetyltransferase (EC 2.3.1.157, 2.3.1.4), encoded by k141_46_17.
- N-Acetyl-D-glucosamine 1-phosphate + H+ + UTP -> Diphosphate + UDP-N-acetyl-D-glucosamine in the cytosol. UDP-N-acetylglucosamine diphosphorylase (EC 2.7.7.23), encoded by k141_46_17.
- Phosphoenolpyruvate + UDP-N-acetyl-D-glucosamine -> Phosphate + UDP-N-acetyl-3-O-(1-carboxyvinyl)-D-glucosamine in the cytosol. UDP-N-acetylglucosamine 1-carboxyvinyltransferase (EC 2.5.1.7), encoded by k141_52_29.
- H+ + NADPH + UDP-N-acetyl-3-O-(1-carboxyvinyl)-D-glucosamine -> NADP+ + UDP-N-acetylmuramate in the cytosol. UDP-N-acetylenolpyruvoylglucosamine reductase (EC 1.3.1.98), encoded by k141_181_92 or k141_25_4.
- L-Alanine + ATP + UDP-N-acetylmuramate -> ADP + H+ + Phosphate + UDP-N-acetylmuramoyl-L-alanine in the cytosol. UDP-N-acetylmuramoyl-L-alanine synthetase (EC 6.3.2.8), encoded by k141_209_100 or k141_32_47.
- ATP + D-Glutamate + UDP-N-acetylmuramoyl-L-alanine -> ADP + H+ + Phosphate + UDP-N-acetylmuramoyl-L-alanyl-D-glutamate in the cytosol. UDP-N-acetylmuramoyl-L-alanyl-D-glutamate synthetase (EC 6.3.2.9), encoded by k141_32_50.
- Meso-2,6-Diaminoheptanedioate + ATP + UDP-N-acetylmuramoyl-L-alanyl-D-glutamate -> ADP + H+ + Phosphate + UDP-N-acetylmuramoyl-L-alanyl-D-gamma-glutamyl-meso-2,6-diaminopimelate in the cytosol. UDP-N-acetylmuramoyl-L-alanyl-D-glutamyl-meso-2,6-diaminopimelate synthetase (EC 6.3.2.13), encoded by k141_32_53.
- D-Glucose 1-phosphate + H+ + UTP -> Diphosphate + UDPglucose in the cytosol. UTP-glucose-1-phosphate uridylyltransferase (irreversible) (EC 2.7.7.64, 2.7.7.9), encoded by k141_13_26 or k141_161_24 or (k141_13_26 and k141_221_82).
- D-Fructose 6-phosphate + L-Glutamine -> D-Glucosamine 6-phosphate + L-Glutamate in the cytosol. Glutamine-fructose-6-phosphate transaminase (EC 2.6.1.16), encoded by k141_46_18.
- D-Glucosamine 1-phosphate <-> D-Glucosamine 6-phosphate in the cytosol. Phosphoglucosamine mutase (EC 5.4.2.10), encoded by k141_52_42.
- D-Glutamate <-> L-Glutamate in the cytosol. Glutamate racemase (EC 5.1.1.3), encoded by k141_149_1.
- H2O + 1D-myo-Inositol 1-phosphate -> Myo-Inositol + Phosphate in the cytosol. Myo-inositol 1-phosphatase (EC 3.1.3.25), encoded by k141_101_53 or k141_209_86.
- H2O + Undecaprenyl diphosphate -> H+ + Phosphate + Undecaprenyl phosphate in the cytosol. Undecaprenyl-diphosphatase, encoded by k141_181_11 or k141_192_37 or k141_198_31.
- H2O + Undecaprenyl diphosphate -> H+ + Phosphate + Undecaprenyl phosphate in the extracellular space. Undecaprenyl-diphosphatase (periplasm), encoded by k141_181_11.
- GDP-D-mannose + H2O -> GDP + H+ + D-Mannose in the cytosol. GDP-mannose mannosyl hydrolase, encoded by k141_221_73.
- GDP-D-mannose + H2O -> GMP + 2 H+ + D-Mannose 1-phosphate in the cytosol. GDP-mannose phyrophosphatase (EC 3.6.1.-, 3.6.1.21), encoded by k141_30_42.
- GDP + H+ + D-Mannose 1-phosphate -> GDP-D-mannose + Phosphate in the cytosol. Mannose-1-phosphate guanylyltransferase (GDP) (EC 2.7.7.22), encoded by k141_161_24 or k141_221_75.